A KEGG organism pathway
Organism: Klebsiella variicola KP5-1 (Prokaryotes > Bacteria > Enterobacteria > Klebsiella)
Derived from the reference map by orthology, which does not show that the pathway is active here.

## Genes
  A593_01735: cystine transporter subunit [K02424]
  A593_07435: RNA polymerase sigma factor RpoD [K03086]
  A593_08255: RNA polymerase factor sigma-54 [K03092]

Name of this pathway: Flagellar assembly - Klebsiella variicola KP5-1
KEGG pathway kpk02040
Class: Cellular Processes > Cell motility
